De Novo Triacylglycerol Biosynthesis TG(a-25:0/i-13:0/i-17:0) (SMP0107175, PW108216)

Organism: Rattus norvegicus
Category: Metabolic

Description
A triglyceride (TG, triacylglycerol, TAG, or triacylglyceride) is an ester derived from glycerol and three fatty acids. Triglycerides are the main constituents of body fat in humans and other animals, as well as vegetable fat. They are also present in the blood to enable the bidirectional transference of adipose fat and blood glucose from the liver, and are a major component of human skin oils (Wikipedia). De novo biosynthesis of triglycerides is also known as the phosphatidic acid pathway, and it is mainly associated with the liver and adipose tissue. All membrane-localized enzymes are coloured dark green in the image. First, dihydroxyacetone phosphate (or glycerone phosphate) from glycolysis is used by the cytosolic enzyme glycerol-3-phosphate dehydrogenase [NAD(+)] to synthesize sn-glycerol 3-phosphate. Second, the mitochondrial outer membrane enzyme glycerol-3-phosphate acyltransferase esterifies an acyl-group to the sn-1 position of sn-glycerol 3-phosphate to form 1-acyl-sn-glycerol 3-phosphate (lysophosphatidic acid or LPA). The next three steps are localized to the endoplasmic reticulum membrane. The enzyme 1-acyl-sn-glycerol-3-phosphate acyltransferase converts LPA into phosphatidic acid (1,2-diacyl-sn-glycerol 3-phosphate) by esterifying an acyl-group to the sn-2 position of the glycerol backbone. Next, magnesium-dependent phosphatidate phosphatase catalyzes the conversion of phosphatidic acid into diacylglycerol. Last, the enzyme diacylglycerol O-acyltransferase synthesizes triacylglycerol from diacylglycerol and a fatty acyl-CoA.

Proteins
Glycerol-3-phosphate dehydrogenase [NAD(+)] (Gpd1l, D3ZAP9); Glycerol-3-phosphate acyltransferase 2, mitochondrial (Gpat2, D3ZI76); 1-acylglycerol-3-phosphate O-acyltransferase 1; Lipin 2; Diacylglycerol O-acyltransferase 1 (Dgat1, Q9ERM3)

Metabolites
Anteisopentacosanoyl-CoA; Coenzyme A; DG(a-25:0/i-13:0/0:0); Dihydroxyacetone phosphate; Glycerol 3-phosphate; Hydrogen Ion; Isoheptadecanoyl-CoA; Isotridecanoyl-CoA; LPA(a-25:0/0:0); NAD; NADH; PA(a-25:0/i-13:0); Phosphate; TG(a-25:0/i-13:0/i-17:0); Water

Steps
1. NADH + Dihydroxyacetone phosphate + Hydrogen Ion => NAD + Glycerol 3-phosphate; enzyme: Glycerol-3-phosphate dehydrogenase [NAD(+)], cytoplasmic (Gpd1l)
2. Anteisopentacosanoyl-CoA + Glycerol 3-phosphate => Coenzyme A + LPA(a-25:0/0:0); enzyme: Glycerol-3-phosphate acyltransferase 2, mitochondrial (Gpat2)
3. Transport: LPA(a-25:0/0:0) [Mitochondrial Outer Membrane] => LPA(a-25:0/0:0) [Endoplasmic Reticulum Membrane]
4. LPA(a-25:0/0:0) + Isotridecanoyl-CoA => Coenzyme A + PA(a-25:0/i-13:0); enzyme: 1-acylglycerol-3-phosphate O-acyltransferase 1
5. Water + PA(a-25:0/i-13:0) => DG(a-25:0/i-13:0/0:0) + Phosphate; enzyme: Lipin 2
6. DG(a-25:0/i-13:0/0:0) + Isoheptadecanoyl-CoA => Coenzyme A + TG(a-25:0/i-13:0/i-17:0); enzyme: Diacylglycerol O-acyltransferase (Dgat1)

Linked pathways
Glycolysis via Dihydroxyacetone phosphate